Drug metabolism in Staphylococcus aureus A8819
Subsystem of AGORA2 Staphylococcus aureus A8819, a genome-scale metabolic model of Staphylococcus aureus A8819, version 2.01. It holds 4 reactions and 3 genes.

- 5-Aminosalicylic Acid (Mesalamine) [extracellular space] + Acetyl-CoA [cytosol] → N-Acetyl-5-Aminosalicylic Acid [extracellular space] + CoA [cytosol]. 5-aminosalicylic acid acetylation, encoded by 553580.3.1994_49.peg.
- O2 [extracellular space] + R788 (Fostamatinib) [extracellular space] → CO2 [extracellular space] + H+ [cytosol] + phosphate [cytosol] + R406 [extracellular space]. Glycerone Phosphate Phosphohydrolase (Fostamatinib), encoded by 553580.3.460.peg.
- Gemcitabine + H2O + H+ → 2,2-Difluorodeoxyuridine + Ammonium in the cytosol. Cytidine Deaminase (Gemcitabine), encoded by 553580.3.1829.peg.
- Acetyl-CoA [cytosol] + Isoniazid [extracellular space] ⇌ N-Acetylisoniazid [extracellular space] + CoA [cytosol]. 5-aminosalicylic acid acetylation, encoded by 553580.3.1994_49.peg.

Genes: 553580.3.1994_49.peg, 553580.3.460.peg, 553580.3.1829.peg